C_beijerinckii_13821 (DriesClose/Validation-PaRMMoSaHN): L-phenylalanine degradation III
Organism: an organism or community that the file does not name
20 reactions and 14 genes.

1. L-Tryptophan:2-oxoglutarate aminotransferase (rxn00483_c0), EC 2.6.1.1, 2.6.1.57, 2.6.1.27
   2-Oxoglutarate + L-Tryptophan <-> L-Glutamate + Indolepyruvate  (cytosol)
   Genes: EGBHEG_00200 or EGBHEG_09735 or EGBHEG_10665

2. L-Phenylalanine:2-oxoglutarate aminotransferase (rxn00493_c0), EC 2.6.1.1, 2.6.1.57, 2.6.1.27
   2-Oxoglutarate + L-Phenylalanine <-> L-Glutamate + Phenylpyruvate  (cytosol)
   Genes: EGBHEG_00200 or EGBHEG_09735 or EGBHEG_10665

3. 5-Hydroxy-L-tryptophan:2-oxoglutarate aminotransferase (rxn01947_c0), EC 2.6.1.1, 2.6.1.57, 2.6.1.27
   2-Oxoglutarate + 5-Hydroxy-L-tryptophan <-> L-Glutamate + 5-Hydroxyindolepyruvate  (cytosol)
   Genes: EGBHEG_00200 or EGBHEG_09735 or EGBHEG_10665

4. Ethanol:NAD+ oxidoreductase (rxn00543_c0), EC 1.1.1.1
   NAD + Ethanol <-> H+ + NADH + Acetaldehyde  (cytosol)
   Genes: EGBHEG_21390 or EGBHEG_23635

5. Glycerol:NAD+ oxidoreductase (rxn00763_c0), EC 1.1.1.1
   NAD + Glycerol <-> H+ + NADH + D-Glyceraldehyde  (cytosol)
   Genes: EGBHEG_13255 or EGBHEG_14870 or EGBHEG_21390 or EGBHEG_23635

6. Retinol:NAD+ oxidoreductase (rxn01530_c0), EC 1.1.1.1
   NAD + Retinol <-> H+ + NADH + Retinal  (cytosol)
   Genes: EGBHEG_14345 or EGBHEG_21390 or EGBHEG_23635

7. Propane-1,3-diol:NAD+ 1-oxidoreductase (rxn01710_c0), EC 1.1.1.1
   H+ + NADH + Propanal <-> NAD + Optal  (cytosol)
   Genes: EGBHEG_00960 or EGBHEG_02120 or EGBHEG_03285 or EGBHEG_09470 or EGBHEG_12345 or EGBHEG_21390 or EGBHEG_22150 or EGBHEG_23635

8. Phenylethylalcohol:NAD+ oxidoreductase (rxn01902_c0), EC 1.1.1.1
   NAD + 2-phenylethanol <-> H+ + NADH + alpha-Tolualdehyde  (cytosol)
   Genes: EGBHEG_21390 or EGBHEG_23635

9. 4-Hydroxyphenylethanol:NAD+ oxidoreductase (rxn02996_c0), EC 1.1.1.1
   NAD + Tyrosol <-> H+ + NADH + 4-Hydroxyphenylacetaldehyde  (cytosol)
   Genes: EGBHEG_21390 or EGBHEG_23635

10. rxn03282 (rxn03282_c0), EC 1.1.1.1
   NAD + 5beta-Cholestane-3alpha,7alpha,26-triol <-> H+ + NADH + 3alpha,7alpha-Dihydroxy-5beta-cholestan-26-al  (cytosol)
   Genes: EGBHEG_21390 or EGBHEG_23635

11. 3,4-Dihydroxyphenylethyleneglycol:NAD+ oxidoreductase (rxn03333_c0), EC 1.1.1.1
   NAD + 3,4-Dihydroxyphenylethyleneglycol <-> H+ + NADH + 3,4-Dihydroxymandelaldehyde  (cytosol)
   Genes: EGBHEG_21390 or EGBHEG_23635

12. 3-Methylbutanol:NAD(P) oxidoreductase (rxn03955_c0), EC 1.1.1.1
   NAD + Isoamyl alcohol <-> H+ + NADH + 3-Methylbutanal  (cytosol)
   Genes: EGBHEG_21390 or EGBHEG_23635

13. 1-hydroxymethylnaphthalene:NAD+ oxidoreductase (rxn04726_c0), EC 1.1.1.1
   NAD + 1-Naphthalenemethanol <-> H+ + NADH + 1-Naphthaldehyde  (cytosol)
   Genes: EGBHEG_21390 or EGBHEG_23635

14. (2-naphthyl)methanol:NAD+ oxidoreductase (rxn04736_c0), EC 1.1.1.1
   NAD + (2-Naphthyl)methanol <-> H+ + NADH + 2-Naphthaldehyde  (cytosol)
   Genes: EGBHEG_21390 or EGBHEG_23635

15. Trichloroethanol:NAD+ oxidoreductase (rxn04908_c0), EC 1.1.1.1
   H+ + NADH + Chloral hydrate -> H2O + NAD + Trichloroethanol  (cytosol)
   Genes: EGBHEG_21390 or EGBHEG_23635

16. alcophosphamide:NAD+ oxidoreductase (rxn11809_c0), EC 1.1.1.1
   H+ + NADH + Aldophosphamide <-> NAD + Alcophosphamide  (cytosol)
   Genes: EGBHEG_21390 or EGBHEG_23635

17. 2-phenyl-1,3-propanediol monocarbamate:NAD+ oxidoreductase (rxn11834_c0), EC 1.1.1.1
   NAD + 2-Phenyl-1,3-propanediol monocarbamate <-> H+ + NADH + 3-Carbamoyl-2-phenylpropionaldehyde  (cytosol)
   Genes: EGBHEG_21390 or EGBHEG_23635

18. 4-hydroxy-5-phenyltetrahydro-1,3-oxazin-2-one:NAD+ oxidoreductase (rxn11838_c0), EC 1.1.1.1
   NAD + 4-Hydroxy-5-phenyltetrahydro-1,3-oxazin-2-one <-> H+ + NADH + 5-Phenyl-1,3-oxazinane-2,4-dione  (cytosol)
   Genes: EGBHEG_21390 or EGBHEG_23635

19. trans-3-Chloro-2-propene-1-ol:NAD+ oxidoreductase (rxn14054_c0), EC 1.1.1.1
   NAD + trans-3-Chloro-2-propene-1-ol <-> H+ + NADH + 3-Chloroallyl aldehyde  (cytosol)
   Genes: EGBHEG_21390 or EGBHEG_23635

20. cis-3-Chloro-2-propene-1-ol:NAD+ oxidoreductase (rxn14089_c0), EC 1.1.1.1
   NAD + cis-3-Chloro-2-propene-1-ol <-> H+ + NADH + cis-3-Chloroallyl aldehyde  (cytosol)
   Genes: EGBHEG_21390 or EGBHEG_23635